# De Novo Triacylglycerol Biosynthesis TG(22:0/i-22:0/i-22:0) (SMP0110063, PW111106)

Organism: Bos taurus
Category: Metabolic

## Summary
A triglyceride (TG, triacylglycerol, TAG, or triacylglyceride) is an ester derived from glycerol and three fatty acids. Triglycerides are the main constituents of body fat in humans and other animals, as well as vegetable fat. They are also present in the blood to enable the bidirectional transference of adipose fat and blood glucose from the liver, and are a major component of human skin oils (Wikipedia). De novo biosynthesis of triglycerides is also known as the phosphatidic acid pathway, and it is mainly associated with the liver and adipose tissue. All membrane-localized enzymes are coloured dark green in the image. First, dihydroxyacetone phosphate (or glycerone phosphate) from glycolysis is used by the cytosolic enzyme glycerol-3-phosphate dehydrogenase [NAD(+)] to synthesize sn-glycerol 3-phosphate. Second, the mitochondrial outer membrane enzyme glycerol-3-phosphate acyltransferase esterifies an acyl-group to the sn-1 position of sn-glycerol 3-phosphate to form 1-acyl-sn-glycerol 3-phosphate (lysophosphatidic acid or LPA). The next three steps are localized to the endoplasmic reticulum membrane. The enzyme 1-acyl-sn-glycerol-3-phosphate acyltransferase converts LPA into phosphatidic acid (1,2-diacyl-sn-glycerol 3-phosphate) by esterifying an acyl-group to the sn-2 position of the glycerol backbone. Next, magnesium-dependent phosphatidate phosphatase catalyzes the conversion of phosphatidic acid into diacylglycerol. Last, the enzyme diacylglycerol O-acyltransferase synthesizes triacylglycerol from diacylglycerol and a fatty acyl-CoA.

## Reactions
1. NADH + Dihydroxyacetone phosphate + Hydrogen Ion => NAD + Glycerol 3-phosphate; catalyst: Glycerol-3-phosphate dehydrogenase [NAD(+)], cytoplasmic (GPD1)
2. Docosanoyl-CoA + Glycerol 3-phosphate => Coenzyme A + LPA(22:0/0:0); catalyst: Dihydroxyacetone phosphate acyltransferase (GNPAT)
3. Transport: LPA(22:0/0:0) [Mitochondrial Outer Membrane] => LPA(22:0/0:0) [Endoplasmic Reticulum Membrane]
4. Isodocosanoyl-CoA + LPA(22:0/0:0) => Coenzyme A + PA(22:0/i-22:0); catalyst: 1-acyl-sn-glycerol-3-phosphate acyltransferase alpha (AGPAT1)
5. Water + PA(22:0/i-22:0) => Phosphate + DG(22:0/i-22:0/0:0); catalyst: Lipin 1 (LPIN1)
6. Isodocosanoyl-CoA + DG(22:0/i-22:0/0:0) => Coenzyme A + TG(22:0/i-22:0/i-22:0); catalyst: Diacylglycerol O-acyltransferase 1 (DGAT1)

## Linked pathways
Glycolysis via Dihydroxyacetone phosphate

## Proteins
Glycerol-3-phosphate dehydrogenase [NAD(+)], cytoplasmic (GPD1, Q5EA88); Dihydroxyacetone phosphate acyltransferase (GNPAT, A4IF87); Lipin 1 (LPIN1, E1BPE8); Diacylglycerol O-acyltransferase 1 (DGAT1, Q8MK44); 1-acyl-sn-glycerol-3-phosphate acyltransferase alpha (AGPAT1, Q95JH2)

## Metabolites
Coenzyme A; DG(22:0/i-22:0/0:0); Dihydroxyacetone phosphate; Docosanoyl-CoA; Glycerol 3-phosphate; Hydrogen Ion; Isodocosanoyl-CoA; LPA(22:0/0:0); NAD; NADH; PA(22:0/i-22:0); Phosphate; TG(22:0/i-22:0/i-22:0); Water